# Cardiolipin Biosynthesis CL(22:5(7Z,10Z,13Z,16Z,19Z)/16:0/16:1(9Z)/22:5(4Z,7Z,10Z,13Z,16Z)) (SMP0313580, PW319239)

Organism: Mus musculus
Category: Metabolite Pathway / Metabolic
Propagated by homology from PW235784

## Description
Cardiolipin (CL) is an important component of the inner mitochondrial membrane where it constitutes about 20% of the total lipid composition. It is essential for the optimal function of numerous enzymes that are involved in mitochondrial energy metabolism (Wikipedia). Cardiolipin biosynthesis occurs mainly in the mitochondria, but there also exists an alternative synthesis route for CDP-diacylglycerol that takes place in the endoplasmic reticulum. This second route may supplement this pathway. All membrane-localized enzymes are coloured dark green in the image. First, dihydroxyacetone phosphate (or glycerone phosphate) from glycolysis is used by the cytosolic enzyme glycerol-3-phosphate dehydrogenase [NAD(+)] to synthesize sn-glycerol 3-phosphate. Second, the mitochondrial outer membrane enzyme glycerol-3-phosphate acyltransferase esterifies an acyl-group to the sn-1 position of sn-glycerol 3-phosphate to form 1-acyl-sn-glycerol 3-phosphate (lysophosphatidic acid or LPA). Third, the enzyme 1-acyl-sn-glycerol-3-phosphate acyltransferase converts LPA into phosphatidic acid (PA or 1,2-diacyl-sn-glycerol 3-phosphate) by esterifying an acyl-group to the sn-2 position of the glycerol backbone. PA is then transferred to the inner mitochondrial membrane to continue cardiolipin synthesis. Fourth, magnesium-dependent phosphatidate cytidylyltransferase catalyzes the conversion of PA into CDP-diacylglycerol. Fifth, CDP-diacylglycerol--glycerol-3-phosphate 3-phosphatidyltransferase synthesizes phosphatidylglycerophosphate (PGP). Sixth, phosphatidylglycerophosphatase and protein-tyrosine phosphatase dephosphorylates PGP to form phosphatidylglycerol (PG). Last, cardiolipin synthase catalyzes the synthesis of cardiolipin by transferring a phosphatidyl group from a second CDP-diacylglycerol to PG. It requires a divalent metal cation cofactor.

## Reactions among these elements
1. Cytidine triphosphate + PA(22:5(7Z,10Z,13Z,16Z,19Z)/16:0) => Pyrophosphate + CDP-DG(22:5(7Z,10Z,13Z,16Z,19Z)/16:0); catalyst: Phosphatidate cytidylyltransferase 2 (Cds2)
2. Dihydroxyacetone phosphate + NADH => Glycerol 3-phosphate + NAD; catalyst: Glycerol-3-phosphate dehydrogenase [NAD(+)], cytoplasmic (Gpd1)
3. CDP-DG(22:5(7Z,10Z,13Z,16Z,19Z)/16:0) + Glycerol 3-phosphate => PGP(22:5(7Z,10Z,13Z,16Z,19Z)/16:0) + Cytidine monophosphate; catalyst: CDP-diacylglycerol--glycerol-3-phosphate 3-phosphatidyltransferase, mitochondrial (Pgs1)
4. Clupanodonoyl-CoA + Glycerol 3-phosphate => Coenzyme A + LysoPA(22:5(7Z,10Z,13Z,16Z,19Z)/0:0); catalyst: Glycerol-3-phosphate acyltransferase (Gpam)

## Proteins
Glycerol-3-phosphate dehydrogenase [NAD(+)], cytoplasmic (Gpd1, P13707); Glycerol-3-phosphate dehydrogenase [NAD(+)], cytoplasmic (Gpd1, Q5DTS5); 1-Acyl-sn-glycerol-3-phosphate acyltransferase epsilon (Agpat5, Q9D1E8); 1-acyl-sn-glycerol-3-phosphate acyltransferase epsilon (Agpat5, Q8CGN6); Phosphatidate cytidylyltransferase 2 (Cds2, Q99L43); Phosphatidate cytidylyltransferase 2 (Cds2, Q6NSU1); CDP-diacylglycerol--glycerol-3-phosphate 3-phosphatidyltransferase, mitochondrial (Pgs1, Q8BHF7); CDP-diacylglycerol--glycerol-3-phosphate 3-phosphatidyltransferase, mitochondrial (Pgs1, Q8R4R7); Phosphatidylglycerophosphatase and protein-tyrosine phosphatase 1 (Ptpmt1, Q66GT5); Phosphatidylglycerophosphatase and protein-tyrosine phosphatase 1 (Ptpmt1, Q9D622); Glycerol-3-phosphate acyltransferase; Cardiolipin synthase

## Genes in the diagram
Gpam, Crls1

## Metabolites
CDP-DG(16:1(9Z)/22:5(4Z,7Z,10Z,13Z,16Z)); CDP-DG(22:5(7Z,10Z,13Z,16Z,19Z)/16:0); Clupanodonoyl-CoA; Coenzyme A; Cytidine monophosphate; Cytidine triphosphate; Dihydroxyacetone phosphate; Glycerol 3-phosphate; Hydrogen Ion; LysoPA(22:5(7Z,10Z,13Z,16Z,19Z)/0:0); NAD; NADH; PA(22:5(7Z,10Z,13Z,16Z,19Z)/16:0); PG(16:0/16:0); PGP(22:5(7Z,10Z,13Z,16Z,19Z)/16:0); Phosphate; Pyrophosphate; Water

## References
PMID 3027100, PMID 3755721, PMID 3015943, PMID 1721057, PMID 16682971, PMID 16141072